KBase model GCF_000284015.1: Glycerophospholipid metabolism
Organism: Blastococcus saxobsidens DD2
84 reactions and 18 genes.
The model file names no subsystems; reactions are grouped by the subsystem or pathway that their identifiers have in BiGG, VMH, KEGG or MetaCyc, so a group may be only a fragment of its pathway.

1. Lysophospholipase L1 (2-acylglycerophosphoethanolamine, n-C16:1) (periplasm), EC 3.1.1.5
   H2O + 1-Acyl-sn-glycero-3-phosphoethanolamine hexadec-9-enoyl <=> H+ + Glycerophosphoethanolamine + hexadecenoate  (cytosol)
   Genes: BLASA_RS23500

2. Lysophospholipase L2 (2-acylglycerophosphoethanolamine, n-C12:0), EC 3.1.1.5
   H2O + 2-Acyl-sn-glycero-3-phosphoethanolamine dodecanoyl <=> H+ + Glycerophosphoethanolamine + ddca  (cytosol)
   Genes: BLASA_RS23500

3. Lysophospholipase L1 (2-acylglycerophosphoethanolamine, n-C18:1) (periplasm), EC 3.1.1.5
   H2O + L-2-Lysophosphatidylethanolamine <=> H+ + Glycerophosphoethanolamine + octadecenoate  (cytosol)
   Genes: BLASA_RS23500

4. Lysophospholipase L2 (2-acylglycerophosphoethanolamine, n-C16:0), EC 3.1.1.5
   H2O + 2-Acyl-sn-glycero-3-phosphoethanolamine (n-C16:0) <=> H+ + Palmitate + Glycerophosphoethanolamine  (cytosol)
   Genes: BLASA_RS23500

5. Lysophospholipase L1 (2-acylglycerophosphotidate, n-C16:0) (periplasm), EC 3.1.1.5
   H2O + 1-hexadecanoyl-sn-glycerol 3-phosphate <=> 2 H+ + Glycerol-3-phosphate + Palmitate  (cytosol)
   Genes: BLASA_RS23500

6. Lysophospholipase L2 (2-acylglycerophosphotidate, n-C12:0), EC 3.1.1.5
   H2O + 2-dodecanoyl-sn-glycerol 3-phosphate <=> 2 H+ + Glycerol-3-phosphate + ddca  (cytosol)
   Genes: BLASA_RS23500

7. Lysophospholipase L1 (2-acylglycerophosphotidate, n-C12:0) (periplasm), EC 3.1.1.5
   H2O + 1-dodecanoyl-sn-glycerol 3-phosphate <=> H+ + Glycerol-3-phosphate + ddca  (cytosol)
   Genes: BLASA_RS23500

8. Lysophospholipase L2 (2-acylglycerophosphotidate, n-C18:1), EC 3.1.1.5
   H2O + 2-octadec-11-enoyl-sn-glycerol 3-phosphate <=> 2 H+ + Glycerol-3-phosphate + octadecenoate  (cytosol)
   Genes: BLASA_RS23500

9. Lysophospholipase L1 (2-acylglycerophosphotidate, n-C18:1) (periplasm), EC 3.1.1.5
   H2O + 1-octadec-11-enoyl-sn-glycerol 3-phosphate <=> 2 H+ + Glycerol-3-phosphate + octadecenoate  (cytosol)
   Genes: BLASA_RS23500

10. sn-Glycerol-3-phosphate:NADP+ 2-oxidoreductase, EC 1.1.1.94
   NADP + Glycerol-3-phosphate <=> NADPH + H+ + Glycerone-phosphate  (cytosol)
   Genes: BLASA_RS17435

11. sn-Glycerol-3-phosphate:NAD+ 2-oxidoreductase, EC 1.1.1.8, 1.1.1.94
   NAD + Glycerol-3-phosphate <=> NADH + H+ + Glycerone-phosphate  (cytosol)
   Genes: BLASA_RS17435

12. Phosphatidylglycerol synthase (n-C16:0), EC 2.7.8.5
   Glycerol-3-phosphate + CDP-1,2-dihexadecanoylglycerol <=> CMP + Phosphatidylglycerophosphate dihexadecanoyl  (cytosol)
   Genes: BLASA_RS11820 and BLASA_RS16890 and BLASA_RS10475

13. Phosphatidylglycerol synthase (n-C18:1), EC 2.7.8.5
   Glycerol-3-phosphate + CDP-1,2-dioctadec-11-enoylglycerol <=> CMP + Phosphatidylglycerophosphate dioctadec-11-enoyl  (cytosol)
   Genes: BLASA_RS11820 and BLASA_RS16890 and BLASA_RS10475

14. Lysophospholipase L2 (2-acylglycerophosphotidate, n-C18:0), EC 3.1.1.5
   H2O + 2-octadecanoyl-sn-glycerol 3-phosphate <=> 2 H+ + Glycerol-3-phosphate + ocdca  (cytosol)
   Genes: BLASA_RS23500

15. Lysophospholipase L1 (2-acylglycerophosphotidate, n-C18:0) (periplasm), EC 3.1.1.5
   H2O + 1-octadecanoyl-sn-glycerol 3-phosphate <=> H+ + Glycerol-3-phosphate + ocdca  (cytosol)
   Genes: BLASA_RS23500

16. Lysophospholipase L2 (2-acylglycerophosphotidate, n-C16:1), EC 3.1.1.5
   H2O + 2-hexadec-9-enoyl-sn-glycerol 3-phosphate <=> 2 H+ + Glycerol-3-phosphate + hexadecenoate  (cytosol)
   Genes: BLASA_RS23500

17. Phosphatidylglycerol synthase (n-C18:0), EC 2.7.8.5
   Glycerol-3-phosphate + CDP-1,2-dioctadecanoylglycerol <=> CMP + Phosphatidylglycerophosphate dioctadecanoyl  (cytosol)
   Genes: BLASA_RS11820 and BLASA_RS16890 and BLASA_RS10475

18. phosphatidylglycerol phosphate phosphatase (n-C18:0), EC 3.1.3.27
   H2O + Phosphatidylglycerophosphate dioctadecanoyl => Phosphate + H+ + Phosphatidylglycerol dioctadecanoyl  (cytosol)

19. Lysophospholipase L2 (2-acylglycerophosphotidate, n-C16:0), EC 3.1.1.5
   H2O + 2-hexadecanoyl-sn-glycerol 3-phosphate <=> 2 H+ + Glycerol-3-phosphate + Palmitate  (cytosol)
   Genes: BLASA_RS23500

20. Phosphatidylglycerol synthase (n-C14:1), EC 2.7.8.5
   Glycerol-3-phosphate + CDP-1,2-ditetradec-7-enoylglycerol <=> CMP + Phosphatidylglycerophosphate ditetradec-7-enoyl  (cytosol)
   Genes: BLASA_RS11820 and BLASA_RS16890 and BLASA_RS10475

21. CTP:sn-glycerol-3-phosphate cytidylyltransferase, EC 2.7.7.39
   CTP + Glycerol-3-phosphate <=> PPi + CDPglycerol  (cytosol)
   Genes: BLASA_RS19055 and BLASA_RS03540

22. Lysophospholipase L2 (2-acylglycerophosphotidate, n-C14:0), EC 3.1.1.5
   H2O + 2-tetradecanoyl-sn-glycerol 3-phosphate <=> 2 H+ + Glycerol-3-phosphate + Myristic acid  (cytosol)
   Genes: BLASA_RS23500

23. Phosphatidylglycerol synthase (n-C14:0), EC 2.7.8.5
   Glycerol-3-phosphate + CDP-1,2-ditetradecanoylglycerol <=> CMP + Phosphatidylglycerophosphate ditetradecanoyl  (cytosol)
   Genes: BLASA_RS11820 and BLASA_RS16890 and BLASA_RS10475

24. Lysophospholipase L1 (2-acylglycerophosphotidate, n-C16:1) (periplasm), EC 3.1.1.5
   H2O + 1-hexadec-9-enoyl-sn-glycerol 3-phosphate <=> 2 H+ + Glycerol-3-phosphate + hexadecenoate  (cytosol)
   Genes: BLASA_RS23500

25. Lysophospholipase L1 (2-acylglycerophosphotidate, n-C14:0) (periplasm), EC 3.1.1.5
   H2O + 1-tetradecanoyl-sn-glycerol 3-phosphate <=> H+ + Glycerol-3-phosphate + Myristic acid  (cytosol)
   Genes: BLASA_RS23500

26. Phosphatidylglycerol synthase (n-C12:0), EC 2.7.8.5
   Glycerol-3-phosphate + CDP-1,2-didodecanoylglycerol <=> CMP + Phosphatidylglycerophosphate didodecanoyl  (cytosol)
   Genes: BLASA_RS11820 and BLASA_RS16890 and BLASA_RS10475

27. Phosphatidylglycerol synthase (n-C16:1), EC 2.7.8.5
   Glycerol-3-phosphate + CDP-1,2-dihexadec-9-enoylglycerol <=> CMP + Phosphatidylglycerophosphate dihexadec-9-enoyl  (cytosol)
   Genes: BLASA_RS11820 and BLASA_RS16890 and BLASA_RS10475

28. Lysophospholipase L2 (2-acylglycerophosphoethanolamine, n-C14:0), EC 3.1.1.5
   H2O + 2-Acyl-sn-glycero-3-phosphoethanolamine tetradecanoyl <=> H+ + Glycerophosphoethanolamine + Myristic acid  (cytosol)
   Genes: BLASA_RS23500

29. Lysophospholipase L2 (2-acylglycerophosphoethanolamine, n-C18:1), EC 3.1.1.5
   H2O + 2-Acyl-sn-glycero-3-phosphoethanolamine octadec-11-enoyl <=> H+ + Glycerophosphoethanolamine + octadecenoate  (cytosol)
   Genes: BLASA_RS23500

30. Lysophospholipase L2 (2-acylglycerophosphoethanolamine, n-C18:0), EC 3.1.1.5
   H2O + 2-Acyl-sn-glycero-3-phosphoethanolamine (n-C18:0) <=> H+ + Glycerophosphoethanolamine + ocdca  (cytosol)
   Genes: BLASA_RS23500

31. Lysophospholipase L1 (2-acylglycerophosphoethanolamine, n-C14:0) (periplasm), EC 3.1.1.5
   H2O + 1-Acyl-sn-glycero-3-phosphoethanolamine tetradecanoyl <=> H+ + Glycerophosphoethanolamine + Myristic acid  (cytosol)
   Genes: BLASA_RS23500

32. Lysophospholipase L1 (2-acylglycerophosphoethanolamine, n-C12:0) (periplasm), EC 3.1.1.5
   H2O + 1-Acyl-sn-glycero-3-phosphoethanolamine dodecanoyl <=> H+ + Glycerophosphoethanolamine + ddca  (cytosol)
   Genes: BLASA_RS23500

33. sn-Glycero-3-phosphoethanolamine glycerophosphohydrolase, EC 3.1.4.2, 3.1.4.46
   H2O + Glycerophosphoethanolamine => H+ + Glycerol-3-phosphate + Aminoethanol  (cytosol)
   Genes: BLASA_RS21250 and BLASA_RS01410 and BLASA_RS11950

34. Lysophospholipase L1 (2-acylglycerophosphoethanolamine, n-C16:0) (periplasm), EC 3.1.1.5
   H2O + 1-Acyl-sn-glycero-3-phosphoethanolamine hexadecanoyl <=> H+ + Palmitate + Glycerophosphoethanolamine  (cytosol)
   Genes: BLASA_RS23500

35. Lysophospholipase L1 (2-acylglycerophosphoglycerol, n-C16:0) (periplasm), EC 3.1.1.5
   H2O + 1-Acyl-sn-glycero-3-phosphoglycerol hexadecanoyl <=> H+ + Palmitate + Glycerophosphoglycerol  (cytosol)
   Genes: BLASA_RS23500

36. Lysophospholipase L2 (2-acylglycerophosphoglycerol, n-C16:0), EC 3.1.1.5
   H2O + 2-Acyl-sn-glycero-3-phosphoglycerol hexadecanoyl <=> H+ + Palmitate + Glycerophosphoglycerol  (cytosol)
   Genes: BLASA_RS23500

37. Glycerophosphodiester phosphodiesterase (Glycerophosphoglycerol), EC 3.1.4.46
   H2O + Glycerophosphoglycerol => H+ + Glycerol-3-phosphate + Glycerol  (cytosol)
   Genes: BLASA_RS21250 and BLASA_RS01410 and BLASA_RS11950

38. Lysophospholipase L1 (2-acylglycerophosphoglycerol, n-C16:1) (periplasm), EC 3.1.1.5
   H2O + 1-Acyl-sn-glycero-3-phosphoglycerol hexadec-9-enoyl <=> H+ + Glycerophosphoglycerol + hexadecenoate  (cytosol)
   Genes: BLASA_RS23500

39. Lysophospholipase L2 (2-acylglycerophosphoglycerol, n-C12:0), EC 3.1.1.5
   H2O + 2-Acyl-sn-glycero-3-phosphoglycerol dodecanoyl <=> H+ + ddca + Glycerophosphoglycerol  (cytosol)
   Genes: BLASA_RS23500

40. Lysophospholipase L1 (2-acylglycerophosphoglycerol, n-C12:0) (periplasm), EC 3.1.1.5
   H2O + 1-Acyl-sn-glycero-3-phosphoglycerol dodecanoyl <=> H+ + ddca + Glycerophosphoglycerol  (cytosol)
   Genes: BLASA_RS23500

41. Lysophospholipase L1 (2-acylglycerophosphoglycerol, n-C18:0) (periplasm), EC 3.1.1.5
   H2O + 1-Acyl-sn-glycero-3-phosphoglycerol octadecanoyl <=> H+ + ocdca + Glycerophosphoglycerol  (cytosol)
   Genes: BLASA_RS23500

42. Lysophospholipase L2 (2-acylglycerophosphoglycerol, n-C18:0), EC 3.1.1.5
   H2O + 2-Acyl-sn-glycero-3-phosphoglycerol octadecanoyl <=> H+ + ocdca + Glycerophosphoglycerol  (cytosol)
   Genes: BLASA_RS23500

43. Lysophospholipase L1 (2-acylglycerophosphoglycerol, n-C14:1) (periplasm), EC 3.1.1.5
   H2O + 1-Acyl-sn-glycero-3-phosphoglycerol tetradec-7-enoyl <=> H+ + Glycerophosphoglycerol + tetradecenoate  (cytosol)
   Genes: BLASA_RS23500

44. Lysophospholipase L2 (2-acylglycerophosphoglycerol, n-C14:0), EC 3.1.1.5
   H2O + 2-Acyl-sn-glycero-3-phosphoglycerol tetradecanoyl <=> H+ + Glycerophosphoglycerol + Myristic acid  (cytosol)
   Genes: BLASA_RS23500

45. Lysophospholipase L2 (2-acylglycerophosphoglycerol, n-C18:1), EC 3.1.1.5
   H2O + 2-Acyl-sn-glycero-3-phosphoglycerol octadec-11-enoyl <=> H+ + Glycerophosphoglycerol + octadecenoate  (cytosol)
   Genes: BLASA_RS23500

46. Lysophospholipase L1 (2-acylglycerophosphoglycerol, n-C14:0) (periplasm), EC 3.1.1.5
   H2O + 1-Acyl-sn-glycero-3-phosphoglycerol tetradecanoyl <=> H+ + Glycerophosphoglycerol + Myristic acid  (cytosol)
   Genes: BLASA_RS23500

47. Lysophospholipase L1 (2-acylglycerophosphoglycerol, n-C18:1) (periplasm), EC 3.1.1.5
   H2O + 1-Acyl-sn-glycero-3-phosphoglycerol octadec-11-enoyl <=> H+ + Glycerophosphoglycerol + octadecenoate  (cytosol)
   Genes: BLASA_RS23500

48. Lysophospholipase L2 (2-acylglycerophosphoglycerol, n-C16:1), EC 3.1.1.5
   H2O + 2-Acyl-sn-glycero-3-phosphoglycerol hexadec-9-enoyl <=> H+ + Glycerophosphoglycerol + hexadecenoate  (cytosol)
   Genes: BLASA_RS23500

49. Lysophospholipase L2 (2-acylglycerophosphoethanolamine, n-C16:1), EC 3.1.1.5
   H2O + 2-Acyl-sn-glycero-3-phosphoethanolamine hexadec-9-enoyl <=> H+ + Glycerophosphoethanolamine + hexadecenoate  (cytosol)
   Genes: BLASA_RS23500

50. Lysophospholipase L1 (2-acylglycerophosphoethanolamine, n-C14:1) (periplasm), EC 3.1.1.5
   H2O + 1-Acyl-sn-glycero-3-phosphoethanolamine tetradec-7-enoyl <=> H+ + Glycerophosphoethanolamine + tetradecenoate  (cytosol)
   Genes: BLASA_RS23500

51. 1-tetradecanoyl-sn-glycerol 3-phosphate O-acyltransferase (n-C14:0), EC 2.3.1.51
   H+ + Myristoyl-ACP + 1-tetradecanoyl-sn-glycerol 3-phosphate => ACP + 1,2-ditetradecanoyl-sn-glycerol 3-phosphate  (cytosol)
   Genes: BLASA_RS02435 and BLASA_RS11955 and BLASA_RS09585 and BLASA_RS11995 and BLASA_RS17440

52. CDP-diacylglycerol synthetase (n-C14:0), EC 2.7.7.41
   CTP + 1,2-ditetradecanoyl-sn-glycerol 3-phosphate <=> PPi + H+ + CDP-1,2-ditetradecanoylglycerol  (cytosol)
   Genes: BLASA_RS17145

53. Phosphatidylserine syntase (n-C14:0), EC 2.7.8.8
   L-Serine + CDP-1,2-ditetradecanoylglycerol => CMP + 2 H+ + phosphatidylserine ditetradecanoyl  (cytosol)
   Genes: BLASA_RS18255

54. Phosphatidylserine decarboxylase (n-C14:0), EC 4.1.1.65
   2 H+ + phosphatidylserine ditetradecanoyl <=> CO2 + phosphatidylethanolamine ditetradecanoyl  (cytosol)
   Genes: BLASA_RS18250

55. 1-tetradecanoyl-sn-glycerol 3-phosphate O-acyltransferase (n-C12:0), EC 2.3.1.51
   H+ + Dodecanoyl-ACP + 1-dodecanoyl-sn-glycerol 3-phosphate => ACP + 1,2-didodecanoyl-sn-glycerol 3-phosphate  (cytosol)
   Genes: BLASA_RS02435 and BLASA_RS11955 and BLASA_RS09585 and BLASA_RS11995 and BLASA_RS17440

56. CDP-diacylglycerol synthetase (n-C12:0), EC 2.7.7.41
   CTP + 1,2-didodecanoyl-sn-glycerol 3-phosphate <=> PPi + H+ + CDP-1,2-didodecanoylglycerol  (cytosol)
   Genes: BLASA_RS17145

57. Phosphatidylserine syntase (n-C12:0), EC 2.7.8.8
   L-Serine + CDP-1,2-didodecanoylglycerol => CMP + 2 H+ + phosphatidylserine didodecanoyl  (cytosol)
   Genes: BLASA_RS18255

58. Phosphatidylserine decarboxylase (n-C12:0), EC 4.1.1.65
   2 H+ + phosphatidylserine didodecanoyl <=> CO2 + phosphatidylethanolamine didodecanoyl  (cytosol)
   Genes: BLASA_RS18250

59. sn-Glycero-3-phosphocholine glycerophosphohydrolase, EC 3.1.4.2, 3.1.4.46
   H2O + Glycerophosphocholine => H+ + Glycerol-3-phosphate + Choline  (cytosol)
   Genes: BLASA_RS21250 and BLASA_RS01410 and BLASA_RS11950

60. 1-hexadecanoyl-sn-glycerol 3-phosphate O-acyltransferase (n-C16:0), EC 2.3.1.51
   H+ + Palmitoyl-ACP + 1-hexadecanoyl-sn-glycerol 3-phosphate => ACP + 1,2-dihexadecanoyl-sn-glycerol 3-phosphate  (cytosol)
   Genes: BLASA_RS02435 and BLASA_RS09585 and BLASA_RS11955 and BLASA_RS11995 and BLASA_RS17440

61. CDP-diacylglycerol synthetase (n-C16:0), EC 2.7.7.41
   CTP + 1,2-dihexadecanoyl-sn-glycerol 3-phosphate <=> PPi + H+ + CDP-1,2-dihexadecanoylglycerol  (cytosol)
   Genes: BLASA_RS17145

62. Phosphatidylserine syntase (n-C16:0), EC 2.7.8.8
   L-Serine + CDP-1,2-dihexadecanoylglycerol => CMP + 2 H+ + phosphatidylserine dihexadecanoyl  (cytosol)
   Genes: BLASA_RS18255

63. Phosphatidylserine decarboxylase (n-C16:0), EC 4.1.1.65
   2 H+ + phosphatidylserine dihexadecanoyl <=> CO2 + phosphatidylethanolamine dihexadecanoyl  (cytosol)
   Genes: BLASA_RS18250

64. Lysophospholipase L1 (2-acylglycerophosphotidate, n-C14:1) (periplasm), EC 3.1.1.5
   H2O + 1-tetradec-7-enoyl-sn-glycerol 3-phosphate => 2 H+ + Glycerol-3-phosphate + tetradecenoate  (cytosol)
   Genes: BLASA_RS23500

65. 1-tetradec-7-enoyl-sn-glycerol 3-phosphate O-acyltransferase (n-C14:1), EC 2.3.1.51
   H+ + Tetradecenoyl-ACP + 1-tetradec-7-enoyl-sn-glycerol 3-phosphate => ACP + 1,2-ditetradec-7-enoyl-sn-glycerol 3-phosphate  (cytosol)
   Genes: BLASA_RS02435 and BLASA_RS09585 and BLASA_RS11955 and BLASA_RS11995 and BLASA_RS17440

66. CDP-diacylglycerol synthetase (n-C14:1), EC 2.7.7.41
   CTP + 1,2-ditetradec-7-enoyl-sn-glycerol 3-phosphate <=> PPi + H+ + CDP-1,2-ditetradec-7-enoylglycerol  (cytosol)
   Genes: BLASA_RS17145

67. Phosphatidylserine syntase (n-C14:1), EC 2.7.8.8
   L-Serine + CDP-1,2-ditetradec-7-enoylglycerol => CMP + 2 H+ + phosphatidylserine ditetradec-7-enoyl  (cytosol)
   Genes: BLASA_RS18255

68. Phosphatidylserine decarboxylase (n-C14:1), EC 4.1.1.65
   2 H+ + phosphatidylserine ditetradec-7-enoyl <=> CO2 + phosphatidylethanolamine ditetradec-7-enoyl  (cytosol)
   Genes: BLASA_RS18250

69. Lysophospholipase L2 (2-acylglycerophosphoglycerol, n-C14:1), EC 3.1.1.5
   H2O + 2-Acyl-sn-glycero-3-phosphoglycerol tetradec-7-enoyl => H+ + Glycerophosphoglycerol + tetradecenoate  (cytosol)
   Genes: BLASA_RS23500

70. 1-octadec-7-enoyl-sn-glycerol 3-phosphate O-acyltransferase (n-C18:1), EC 2.3.1.51
   H+ + Octadecenoyl-ACP + 1-octadec-11-enoyl-sn-glycerol 3-phosphate => ACP + 1,2-dioctadec-11-enoyl-sn-glycerol 3-phosphate  (cytosol)
   Genes: BLASA_RS02435 and BLASA_RS11955 and BLASA_RS09585 and BLASA_RS11995 and BLASA_RS17440

71. CDP-diacylglycerol synthetase (n-C18:1), EC 2.7.7.41
   CTP + 1,2-dioctadec-11-enoyl-sn-glycerol 3-phosphate <=> PPi + H+ + CDP-1,2-dioctadec-11-enoylglycerol  (cytosol)
   Genes: BLASA_RS17145

72. Phosphatidylserine syntase (n-C18:1), EC 2.7.8.8
   L-Serine + CDP-1,2-dioctadec-11-enoylglycerol => CMP + 2 H+ + phosphatidylserine dioctadec-11-enoyl  (cytosol)
   Genes: BLASA_RS18255

73. Phosphatidylserine decarboxylase (n-C18:1), EC 4.1.1.65
   2 H+ + phosphatidylserine dioctadec-11-enoyl <=> CO2 + phosphatidylethanolamine dioctadec-11-enoyl  (cytosol)
   Genes: BLASA_RS18250

74. Lysophospholipase L2 (2-acylglycerophosphoethanolamine, n-C14:1), EC 3.1.1.5
   H2O + 2-Acyl-sn-glycero-3-phosphoethanolamine tetradec-7-enoyl => H+ + Glycerophosphoethanolamine + tetradecenoate  (cytosol)
   Genes: BLASA_RS23500

75. 1-octadecanoyl-sn-glycerol 3-phosphate O-acyltransferase (n-C18:0), EC 2.3.1.51
   2 H+ + Octadecanoyl-ACP + 1-octadecanoyl-sn-glycerol 3-phosphate => ACP + 1,2-dioctadecanoyl-sn-glycerol 3-phosphate  (cytosol)
   Genes: BLASA_RS02435 and BLASA_RS11955 and BLASA_RS09585 and BLASA_RS11995 and BLASA_RS17440

76. CDP-diacylglycerol synthetase (n-C18:0), EC 2.7.7.41
   CTP + 1,2-dioctadecanoyl-sn-glycerol 3-phosphate <=> PPi + H+ + CDP-1,2-dioctadecanoylglycerol  (cytosol)
   Genes: BLASA_RS17145

77. Phosphatidylserine syntase (n-C18:0), EC 2.7.8.8
   L-Serine + CDP-1,2-dioctadecanoylglycerol => CMP + 2 H+ + phosphatidylserine dioctadecanoyl  (cytosol)
   Genes: BLASA_RS18255

78. Phosphatidylserine decarboxylase (n-C18:0), EC 4.1.1.65
   2 H+ + phosphatidylserine dioctadecanoyl <=> CO2 + phosphatidylethanolamine dioctadecanoyl  (cytosol)
   Genes: BLASA_RS18250

79. 1-hexadec-7-enoyl-sn-glycerol 3-phosphate O-acyltransferase (n-C16:1), EC 2.3.1.51
   H+ + Hexadecenoyl-ACP + 1-hexadec-9-enoyl-sn-glycerol 3-phosphate => ACP + 1,2-dihexadec-9-enoyl-sn-glycerol 3-phosphate  (cytosol)
   Genes: BLASA_RS02435 and BLASA_RS09585 and BLASA_RS11955 and BLASA_RS11995 and BLASA_RS17440

80. CDP-diacylglycerol synthetase (n-C16:1), EC 2.7.7.41
   CTP + 1,2-dihexadec-9-enoyl-sn-glycerol 3-phosphate <=> PPi + H+ + CDP-1,2-dihexadec-9-enoylglycerol  (cytosol)
   Genes: BLASA_RS17145

81. Phosphatidylserine syntase (n-C16:1), EC 2.7.8.8
   L-Serine + CDP-1,2-dihexadec-9-enoylglycerol => CMP + 2 H+ + phosphatidylserine dihexadec-9-enoyl  (cytosol)
   Genes: BLASA_RS18255

82. Phosphatidylserine decarboxylase (n-C16:1), EC 4.1.1.65
   2 H+ + phosphatidylserine dihexadec-9-enoyl <=> CO2 + phosphatidylethanolamine dihexadec-9enoyl  (cytosol)
   Genes: BLASA_RS18250

83. Lysophospholipase L1 (2-acylglycerophosphoethanolamine, n-C18:0) (periplasm), EC 3.1.1.5
   H2O + H+ + L-2-Lysophosphatidylethanolamine => Glycerophosphoethanolamine + ocdca  (cytosol)
   Genes: BLASA_RS23500

84. Lysophospholipase L2 (2-acylglycerophosphotidate, n-C14:1), EC 3.1.1.5
   H2O + 2-tetradec-7-enoyl-sn-glycerol 3-phosphate => 2 H+ + Glycerol-3-phosphate + tetradecenoate  (cytosol)
   Genes: BLASA_RS23500

Genes: BLASA_RS23500, BLASA_RS02435, BLASA_RS11955, BLASA_RS09585, BLASA_RS11995, BLASA_RS17440, BLASA_RS17145, BLASA_RS18255, BLASA_RS21250, BLASA_RS01410, BLASA_RS11950, BLASA_RS18250, BLASA_RS17435, BLASA_RS11820, BLASA_RS16890, BLASA_RS10475, BLASA_RS19055, BLASA_RS03540